One subsystem of SRR9275152.asm1 (Gibbons-Lab/2021_microbiome_course_data), a genome-scale metabolic model of an organism or community that the file does not name: 4 reactions and 1 gene.
The model file names no subsystems; reactions are grouped by the subsystem or pathway that their identifiers have in BiGG, VMH, KEGG or MetaCyc, so a group may be only a fragment of its pathway.

- Coenzyme A + R Mevalonate + 2 Nicotinamide adenine dinucleotide phosphate <-> 2 H+ + Hydroxymethylglutaryl CoA + 2 Nicotinamide adenine dinucleotide phosphate - reduced in the cytosol. Hydroxymethylglutaryl CoA reductase (EC 1.1.1.34), no gene assigned. MetaNetX MNXR100659.
- ATP + R Mevalonate -> R 5 Phosphomevalonate + ADP + H+ in the cytosol. Mevalonate kinase  atp (EC 2.7.1.36), encoded by k141_134_42. Rhea 17065, 17066; KEGG R02245; MetaNetX MNXR101495.
- R 5 Phosphomevalonate + ATP -> R 5 Diphosphomevalonate + ADP in the cytosol. Phosphomevalonate kinase (EC 2.7.4.2), no gene assigned. Rhea 16341, 16342; KEGG R03245; MetaNetX MNXR103043.
- R 5 Diphosphomevalonate + ATP -> ADP + CO2 + Isopentenyl diphosphate + Phosphate in the cytosol. Diphosphomevalonate decarboxylase (EC 4.1.1.33), no gene assigned. Rhea 23732, 23733; KEGG R01121; MetaNetX MNXR97776.

Subsystem: Sterol Biosynthesis